A KEGG organism pathway
Organism: Luteolibacter sp. LG18 (Prokaryotes > Bacteria > Verrucomicrobiota > Luteolibacter) (part 3 of 5)
Derived from the reference map by orthology, which does not show that the pathway is active here.

[Reaction sequence 39]
9. Thiamin monophosphate <=> Thiamin diphosphate. ATP + Thiamin monophosphate <=> ADP + Thiamin diphosphate (R00617, EC 2.7.4.16). Catalysed by thiamine-monophosphate kinase: thiL (llg_12430).

[Reaction sequence 40]
1. L-Glutamine <=> Carbamoyl phosphate. 2 ATP + L-Glutamine + HCO3- + H2O <=> 2 ADP + Orthophosphate + L-Glutamate + Carbamoyl phosphate (R00575, EC 6.3.5.5). Catalysed by carbamoyl-phosphate synthase large subunit: carB (llg_12640); carbamoyl-phosphate synthase small subunit: carA (llg_34790).
2. Carbamoyl phosphate <=> N-Carbamoyl-L-aspartate. Carbamoyl phosphate + L-Aspartate <=> Orthophosphate + N-Carbamoyl-L-aspartate (R01397, EC 2.1.3.2). Catalysed by aspartate carbamoyltransferase catalytic subunit: pyrB (llg_01570).
3. N-Carbamoyl-L-aspartate <=> (S)-Dihydroorotate. (S)-Dihydroorotate + H2O <=> N-Carbamoyl-L-aspartate (R01993, EC 3.5.2.3). Catalysed by dihydroorotase: llg_01560.
4. (S)-Dihydroorotate <=> Orotate. (S)-Dihydroorotate + Quinone <=> Orotate + Hydroquinone (R01868, EC 1.3.5.2). Catalysed by dihydroorotate dehydrogenase: pyrD (llg_21280).
5. Orotate + 5-Phospho-alpha-D-ribose 1-diphosphate <=> Orotidine 5'-phosphate. Orotidine 5'-phosphate + Diphosphate <=> Orotate + 5-Phospho-alpha-D-ribose 1-diphosphate (R01870, EC 2.4.2.10). Catalysed by orotate phosphoribosyltransferase: pyrE (llg_13260).
6. Orotidine 5'-phosphate <=> UMP. Orotidine 5'-phosphate <=> UMP + CO2 (R00965, EC 4.1.1.23). Catalysed by orotidine-5'-phosphate decarboxylase: pyrF (llg_35210).

[Reaction sequence 41 (genes listed for only part of it)]
1. UDP-N-acetyl-alpha-D-glucosamine <=> UDP-3-O-(3-hydroxytetradecanoyl)-N-acetylglucosamine. (3R)-3-Hydroxytetradecanoyl-[acyl-carrier protein] + UDP-N-acetyl-alpha-D-glucosamine <=> Acyl-carrier protein + UDP-3-O-(3-hydroxytetradecanoyl)-N-acetylglucosamine (R04567, EC 2.3.1.129). Catalysed by UDP-N-acetylglucosamine acyltransferase: lpxA (llg_35670).
2. UDP-3-O-(3-hydroxytetradecanoyl)-N-acetylglucosamine <=> UDP-3-O-(3-hydroxytetradecanoyl)-D-glucosamine. UDP-3-O-(3-hydroxytetradecanoyl)-N-acetylglucosamine + H2O <=> UDP-3-O-(3-hydroxytetradecanoyl)-D-glucosamine + Acetate (R04587, EC 3.5.1.108). Catalysed by UDP-3-O-[3-hydroxymyristoyl] N-acetylglucosamine deacetylase / 3-hydroxyacyl-[acyl-carrier-protein] dehydratase: fabZ.
3. UDP-3-O-(3-hydroxytetradecanoyl)-D-glucosamine <=> UDP-2,3-bis(3-hydroxytetradecanoyl)glucosamine. UDP-3-O-(3-hydroxytetradecanoyl)-D-glucosamine + (3R)-3-Hydroxytetradecanoyl-[acyl-carrier protein] <=> UDP-2,3-bis(3-hydroxytetradecanoyl)glucosamine + Acyl-carrier protein (R04550, EC 2.3.1.191). Catalysed by UDP-3-O-[3-hydroxymyristoyl] glucosamine N-acyltransferase: lpxD_2 (llg_04740).
4. UDP-2,3-bis(3-hydroxytetradecanoyl)glucosamine <=> Lipid X. UDP-2,3-bis(3-hydroxytetradecanoyl)glucosamine + H2O <=> UMP + Lipid X (R04549, EC 3.6.1.54). Catalysed by UDP-2,3-diacylglucosamine hydrolase: llg_31810.
5. UDP-2,3-bis(3-hydroxytetradecanoyl)glucosamine + Lipid X <=> Lipid A disaccharide. UDP-2,3-bis(3-hydroxytetradecanoyl)glucosamine + Lipid X <=> UDP + Lipid A disaccharide (R04606, EC 2.4.1.182). Catalysed by lipid-A-disaccharide synthase: lpxB_1 (llg_00450), lpxB_2 (llg_07540).
6. Lipid A disaccharide <=> 2,3,2'3'-Tetrakis(3-hydroxytetradecanoyl)-D-glucosaminyl-1,6-beta-D-glucosamine 1,4'-bisphosphate. ATP + Lipid A disaccharide <=> ADP + 2,3,2'3'-Tetrakis(3-hydroxytetradecanoyl)-D-glucosaminyl-1,6-beta-D-glucosamine 1,4'-bisphosphate (R04657, EC 2.7.1.130). Catalysed by tetraacyldisaccharide 4'-kinase: lpxK (llg_19070).
7. 2,3,2'3'-Tetrakis(3-hydroxytetradecanoyl)-D-glucosaminyl-1,6-beta-D-glucosamine 1,4'-bisphosphate <=> 3-Deoxy-D-manno-octulosonyl-lipid IV(A). Reaction R04658. No gene is listed for this step.
8. 3-Deoxy-D-manno-octulosonyl-lipid IV(A) <=> KDO2-lipid IVA. Reaction R05074. No gene is listed for this step.
9. KDO2-lipid IVA <=> Lauroyl-KDO2-lipid IV(A). Reaction R05146. No gene is listed for this step.
10. Lauroyl-KDO2-lipid IV(A) <=> KDO2-lipid A. Reaction R05075. No gene is listed for this step.

[Reaction sequence 42 (genes listed for only part of it)]
1. L-Glutamyl-tRNA(Glu) <=> (S)-4-Amino-5-oxopentanoate. L-Glutamyl-tRNA(Glu) + NADPH + H+ <=> (S)-4-Amino-5-oxopentanoate + tRNA(Glu) + NADP+ (R04109, EC 1.2.1.70). Catalysed by glutamyl-tRNA reductase: hemA (llg_43220).
2. (S)-4-Amino-5-oxopentanoate <=> 5-Aminolevulinate. 5-Aminolevulinate <=> (S)-4-Amino-5-oxopentanoate (R02272, EC 5.4.3.8). Catalysed by glutamate-1-semialdehyde 2,1-aminomutase: hemL (llg_17280).
3. 5-Aminolevulinate <=> Porphobilinogen. 2 5-Aminolevulinate <=> Porphobilinogen + 2 H2O (R00036, EC 4.2.1.24). Catalysed by porphobilinogen synthase: hemB (llg_17060).
4. Porphobilinogen <=> Hydroxymethylbilane. 4 Porphobilinogen + H2O <=> Hydroxymethylbilane + 4 Ammonia (R00084, EC 2.5.1.61). Catalysed by hydroxymethylbilane synthase: hemC (llg_43210).
5. Hydroxymethylbilane <=> Uroporphyrinogen III. Hydroxymethylbilane <=> Uroporphyrinogen III + H2O (R03165, EC 4.2.1.75). Catalysed by uroporphyrinogen III methyltransferase / synthase: llg_43200.
6. Uroporphyrinogen III <=> Precorrin 2. 2 S-Adenosyl-L-methionine + Uroporphyrinogen III <=> 2 S-Adenosyl-L-homocysteine + Precorrin 2 (R03194, EC 2.1.1.107). Catalysed by uroporphyrinogen III methyltransferase / synthase: llg_43200.
7. Precorrin 2 <=> Sirohydrochlorin. Reaction R03947. No gene is listed for this step.
8. Sirohydrochlorin <=> Siroheme. Reaction R02864. No gene is listed for this step.

[Reaction sequence 43 (genes listed for only part of it)]
1. GTP <=> Formamidopyrimidine nucleoside triphosphate. Reaction R00428 (llg_42260), as in step 1 of reaction sequence 29.
2. Formamidopyrimidine nucleoside triphosphate <=> 2,5-Diaminopyrimidine nucleoside triphosphate. Reaction R05046 (llg_42260), as in step 2 of reaction sequence 29.
3. 2,5-Diaminopyrimidine nucleoside triphosphate <=> 2,5-Diamino-6-(5'-triphosphoryl-3',4'-trihydroxy-2'-oxopentyl)-amino-4-oxopyrimidine. Reaction R05048 (llg_42260), as in step 3 of reaction sequence 29.
4. 2,5-Diamino-6-(5'-triphosphoryl-3',4'-trihydroxy-2'-oxopentyl)-amino-4-oxopyrimidine <=> 7,8-Dihydroneopterin 3'-triphosphate. Reaction R04639 (llg_42260), as in step 4 of reaction sequence 29.
5. 7,8-Dihydroneopterin 3'-triphosphate <=> 6-Carboxy-5,6,7,8-tetrahydropterin. 7,8-Dihydroneopterin 3'-triphosphate + H2O <=> 6-Carboxy-5,6,7,8-tetrahydropterin + Acetaldehyde + Triphosphate (R09959, EC 4.1.2.50). Catalysed by 6-pyruvoyltetrahydropterin/6-carboxytetrahydropterin synthase: llg_34840.
6. 6-Carboxy-5,6,7,8-tetrahydropterin <=> 7-Carboxy-7-carbaguanine. 6-Carboxy-5,6,7,8-tetrahydropterin <=> 7-Carboxy-7-carbaguanine + Ammonia (R10002, EC 4.3.99.3). Catalysed by 7-carboxy-7-deazaguanine synthase: llg_21180.
7. 7-Carboxy-7-carbaguanine <=> 7-Cyano-7-carbaguanine. Reaction R09978. No gene is listed for this step.
8. 7-Cyano-7-carbaguanine <=> 7-Aminomethyl-7-carbaguanine. Reaction R07605. No gene is listed for this step.

[Reaction sequence 44 (genes listed for only part of it)]
1. Oxaloacetate + Propanoyl-CoA <=> 2-Methylcitrate. 2-Methylcitrate + CoA <=> Propanoyl-CoA + Oxaloacetate + H2O (R00931, EC 2.3.3.5). Catalysed by 2-methylcitrate synthase: citZ.
2. 2-Methylcitrate <=> 2-Methyl-trans-aconitate. Reaction R11263. No gene is listed for this step.
3. 2-Methyl-trans-aconitate <=> (Z)-But-2-ene-1,2,3-tricarboxylate. Reaction R11264. No gene is listed for this step.
4. (Z)-But-2-ene-1,2,3-tricarboxylate <=> (2S,3R)-3-Hydroxybutane-1,2,3-tricarboxylate. (2S,3R)-3-Hydroxybutane-1,2,3-tricarboxylate <=> (Z)-But-2-ene-1,2,3-tricarboxylate + H2O (R04425, EC 4.2.1.99). Catalysed by aconitate hydratase A / 2-methylisocitrate dehydratase: rpfA.
5. (2S,3R)-3-Hydroxybutane-1,2,3-tricarboxylate <=> Succinate. Reaction R00409. No gene is listed for this step.
6. Succinate <=> Fumarate. Reaction R02164 (sdhA, llg_35540, llg_35560), as in step 8 of reaction sequence 2.
7. Fumarate <=> (S)-Malate. Reaction R01082 (fumA, fum), as in step 9 of reaction sequence 2.
8. (S)-Malate <=> Oxaloacetate. Reaction R00342 (mdh), as in step 10 of reaction sequence 2. Alternatively: Reaction R00361 (mqo2_1, mqo2_2), as in step 10 of reaction sequence 2.

[Reaction sequence 45 (genes listed for only part of it)]
1. Phosphoenolpyruvate + D-Erythrose 4-phosphate <=> 2-Dehydro-3-deoxy-D-arabino-heptonate 7-phosphate. Phosphoenolpyruvate + D-Erythrose 4-phosphate + H2O <=> 2-Dehydro-3-deoxy-D-arabino-heptonate 7-phosphate + Orthophosphate (R01826, EC 2.5.1.54). Catalysed by 3-deoxy-7-phosphoheptulonate synthase: llg_00370, aroG (llg_00390).
2. 2-Dehydro-3-deoxy-D-arabino-heptonate 7-phosphate <=> 3-Dehydroquinate. 2-Dehydro-3-deoxy-D-arabino-heptonate 7-phosphate <=> 3-Dehydroquinate + Orthophosphate (R03083, EC 4.2.3.4). Catalysed by 3-dehydroquinate synthase: aroB_1 (llg_02380), aroB_2 (llg_18650).
3. 3-Dehydroquinate <=> 3-Dehydroshikimate. Reaction R03084. No gene is listed for this step.
4. 3-Dehydroshikimate <=> Shikimate. Reaction R02413. No gene is listed for this step.
5. Shikimate <=> Shikimate 3-phosphate. ATP + Shikimate <=> ADP + Shikimate 3-phosphate (R02412, EC 2.7.1.71). Catalysed by shikimate kinase: aroK_1 (llg_10470).
6. Shikimate 3-phosphate <=> 5-O-(1-Carboxyvinyl)-3-phosphoshikimate. Phosphoenolpyruvate + Shikimate 3-phosphate <=> Orthophosphate + 5-O-(1-Carboxyvinyl)-3-phosphoshikimate (R03460, EC 2.5.1.19). Catalysed by 3-phosphoshikimate 1-carboxyvinyltransferase: aroA (llg_37770).
7. 5-O-(1-Carboxyvinyl)-3-phosphoshikimate <=> Chorismate. 5-O-(1-Carboxyvinyl)-3-phosphoshikimate <=> Chorismate + Orthophosphate (R01714, EC 4.2.3.5). Catalysed by chorismate synthase: aroC (llg_35810).

[Reaction sequence 46 (genes listed for only part of it)]
1. Chorismate <=> Isochorismate (R01717, EC 5.4.4.2). Catalysed by menaquinone-specific isochorismate synthase: llg_03260.
2. Isochorismate <=> 2-Succinyl-5-enolpyruvyl-6-hydroxy-3-cyclohexene-1-carboxylate. Isochorismate + 2-Oxoglutarate <=> 2-Succinyl-5-enolpyruvyl-6-hydroxy-3-cyclohexene-1-carboxylate + CO2 (R08165, EC 2.2.1.9). Catalysed by 2-succinyl-5-enolpyruvyl-6-hydroxy-3-cyclohexene-1-carboxylate synthase: menD (llg_24870).
3. 2-Succinyl-5-enolpyruvyl-6-hydroxy-3-cyclohexene-1-carboxylate <=> (1R,6R)-6-Hydroxy-2-succinylcyclohexa-2,4-diene-1-carboxylate. Reaction R08166. No gene is listed for this step.
4. (1R,6R)-6-Hydroxy-2-succinylcyclohexa-2,4-diene-1-carboxylate <=> 2-Succinylbenzoate. Reaction R04031. No gene is listed for this step.
5. 2-Succinylbenzoate <=> 2-Succinylbenzoyl-CoA. Reaction R04030. No gene is listed for this step.
6. 2-Succinylbenzoyl-CoA <=> 1,4-Dihydroxy-2-naphthoyl-CoA. 2-Succinylbenzoyl-CoA <=> 1,4-Dihydroxy-2-naphthoyl-CoA + H2O (R07263, EC 4.1.3.36). Catalysed by naphthoate synthase: menB (llg_25020).
7. 1,4-Dihydroxy-2-naphthoyl-CoA <=> 1,4-Dihydroxy-2-naphthoate. Reaction R07262. No gene is listed for this step.
8. 1,4-Dihydroxy-2-naphthoate + all-trans-Polyprenyl diphosphate <=> Demethylmenaquinol. all-trans-Polyprenyl diphosphate + 1,4-Dihydroxy-2-naphthoate <=> Demethylmenaquinol + Diphosphate + CO2 (R10757, EC 2.5.1.74). Catalysed by 1,4-dihydroxy-2-naphthoate polyprenyltransferase: menA (llg_25040).
9. Demethylmenaquinol <=> Menaquinol. Demethylmenaquinol + S-Adenosyl-L-methionine <=> Menaquinol + S-Adenosyl-L-homocysteine (R09736, EC 2.1.1.163). Catalysed by demethylmenaquinone methyltransferase / 2-methoxy-6-polyprenyl-1,4-benzoquinol methylase: menG (llg_42190).

[Reaction sequence 47 (genes listed for only part of it)]
1. L-Aspartate <=> Iminoaspartate. L-Aspartate + Oxygen <=> Iminoaspartate + Hydrogen peroxide (R00481, EC 1.4.3.16). Catalysed by L-aspartate oxidase: nadB (llg_45290).
2. Iminoaspartate <=> Quinolinate. Quinolinate + 2 H2O + Orthophosphate <=> Iminoaspartate + Glycerone phosphate (R04292, EC 2.5.1.72). Catalysed by quinolinate synthase: nadA (llg_00500).
3. Quinolinate <=> Nicotinate D-ribonucleotide. Nicotinate D-ribonucleotide + Diphosphate + CO2 <=> Quinolinate + 5-Phospho-alpha-D-ribose 1-diphosphate (R03348, EC 2.4.2.19). Catalysed by nicotinate-nucleotide pyrophosphorylase (carboxylating): llg_40590.
4. Nicotinate D-ribonucleotide <=> Deamino-NAD+. Reaction R03005. No gene is listed for this step.
5. Deamino-NAD+ <=> NAD+. ATP + Deamino-NAD+ + L-Glutamine + H2O <=> AMP + Diphosphate + NAD+ + L-Glutamate (R00257, EC 6.3.5.1). Catalysed by NAD+ synthase (glutamine-hydrolysing): nadE_2 (llg_29000).

[Reaction sequence 48 (genes listed for only part of it)]
1. Acetyl-CoA <=> Malonyl-CoA. ATP + Acetyl-CoA + HCO3- <=> ADP + Orthophosphate + Malonyl-CoA (R00742, EC 6.4.1.2). Catalysed by acetyl-CoA carboxylase, biotin carboxylase subunit: llg_07830; acetyl-CoA carboxylase carboxyl transferase subunit beta: accD (llg_09740); acetyl-CoA carboxylase biotin carboxyl carrier protein: llg_07840.
2. Malonyl-CoA <=> Malonyl-[acyl-carrier protein]. Malonyl-CoA + Acyl-carrier protein <=> CoA + Malonyl-[acyl-carrier protein] (R01626, EC 2.3.1.39). Catalysed by [acyl-carrier-protein] S-malonyltransferase: fabD (llg_39100).
3. From the substrate of step 1: Acetyl-CoA <=> Acetyl-[acyl-carrier protein]. Reaction R01624. No gene is listed for this step.
4. Acetyl-[acyl-carrier protein] + Malonyl-[acyl-carrier protein] <=> Acetoacetyl-[acp]. Reaction R04355 (llg_43330), as in step 1 of reaction sequence 1.
- Alternative to steps 3-4: Acetyl-CoA + Malonyl-[acyl-carrier protein] <=> Acetoacetyl-[acp]. Acetyl-CoA + Malonyl-[acyl-carrier protein] <=> Acetoacetyl-[acp] + CoA + CO2 (R10707, EC 2.3.1.180). Catalysed by 3-oxoacyl-[acyl-carrier-protein] synthase III: fabH-2 (llg_05390).

[Reaction sequence 49 (genes listed for only part of it)]
1. UDP <=> dUDP. Reaction R02018 (nrdA, llg_05460), as in step 7 of reaction sequence 8.
2. dUDP <=> dUTP. Reaction R02331 (ndk), as in step 8 of reaction sequence 8.
3. dUTP <=> dUMP. Reaction R02100. No gene is listed for this step.
4. dUMP <=> dTMP. dUMP + 5,10-Methylenetetrahydrofolate <=> Dihydrofolate + dTMP (R02101, EC 2.1.1.45). Catalysed by thymidylate synthase: thyA (llg_25270).
5. dTMP <=> dTDP. Reaction R02094. No gene is listed for this step.
6. dTDP <=> dTTP. ATP + dTDP <=> ADP + dTTP (R02093, EC 2.7.4.6). Catalysed by nucleoside-diphosphate kinase: ndk.

[Reaction sequence 50 (genes listed for only part of it)]
1. AMP <=> IMP. Reaction R00181. No gene is listed for this step.
2. IMP <=> Inosine. IMP + H2O <=> Inosine + Orthophosphate (R01126, EC 3.1.3.5). Catalysed by 5'-nucleotidase: nagD (llg_11440).
3. From the substrate of step 1: AMP <=> Adenosine. AMP + H2O <=> Adenosine + Orthophosphate (R00183, EC 3.1.3.5). Catalysed by 5'-nucleotidase: nagD.
4. Adenosine <=> Inosine. Adenosine + H2O <=> Inosine + Ammonia (R01560, EC 3.5.4.4). Catalysed by adenosine deaminase: add1 (llg_44060); purine-nucleoside/S-methyl-5'-thioadenosine phosphorylase / adenosine deaminase: llg_39240.
5. Inosine <=> Hypoxanthine. Inosine + Orthophosphate <=> Hypoxanthine + alpha-D-Ribose 1-phosphate (R01863, EC 2.4.2.1). Catalysed by purine-nucleoside phosphorylase: deoD (llg_30130); purine-nucleoside/S-methyl-5'-thioadenosine phosphorylase / adenosine deaminase: llg_39240; purine/pyrimidine-nucleoside phosphorylase: llg_18630.
6. Hypoxanthine <=> Xanthine. Reaction R01768 or R01769. No gene is listed for this step.
7. Xanthine <=> Urate. Reaction R02103 or R02107. No gene is listed for this step.

[Reaction sequence 51]
1. Dimethylallyl diphosphate + Isopentenyl diphosphate <=> Geranyl diphosphate. Dimethylallyl diphosphate + Isopentenyl diphosphate <=> Diphosphate + Geranyl diphosphate (R01658, EC 2.5.1.1). Catalysed by geranylgeranyl diphosphate synthase, type II: llg_09630.
2. Geranyl diphosphate + Isopentenyl diphosphate <=> trans,trans-Farnesyl diphosphate. Geranyl diphosphate + Isopentenyl diphosphate <=> Diphosphate + trans,trans-Farnesyl diphosphate (R02003, EC 2.5.1.10). Catalysed by geranylgeranyl diphosphate synthase, type II: llg_09630.
3. trans,trans-Farnesyl diphosphate + Isopentenyl diphosphate <=> Geranylgeranyl diphosphate. trans,trans-Farnesyl diphosphate + Isopentenyl diphosphate <=> Diphosphate + Geranylgeranyl diphosphate (R02061, EC 2.5.1.29). Catalysed by geranylgeranyl diphosphate synthase, type II: llg_09630.

[Reaction sequence 52 (genes listed for only part of it)]
1. D-Ribulose 5-phosphate <=> D-Arabinose 5-phosphate. D-Arabinose 5-phosphate <=> D-Ribulose 5-phosphate (R01530, EC 5.3.1.13). Catalysed by arabinose-5-phosphate isomerase: llg_20310.
2. D-Arabinose 5-phosphate <=> 3-Deoxy-D-manno-octulosonate 8-phosphate. 3-Deoxy-D-manno-octulosonate 8-phosphate + Orthophosphate <=> Phosphoenolpyruvate + D-Arabinose 5-phosphate + H2O (R03254, EC 2.5.1.55). Catalysed by 2-dehydro-3-deoxyphosphooctonate aldolase (KDO 8-P synthase): kdsA (llg_08230).
3. 3-Deoxy-D-manno-octulosonate 8-phosphate <=> 3-Deoxy-D-manno-octulosonate. Reaction R03350. No gene is listed for this step.
4. 3-Deoxy-D-manno-octulosonate <=> CMP-3-deoxy-D-manno-octulosonate. CTP + 3-Deoxy-D-manno-octulosonate <=> Diphosphate + CMP-3-deoxy-D-manno-octulosonate (R03351, EC 2.7.7.38). Catalysed by 3-deoxy-manno-octulosonate cytidylyltransferase (CMP-KDO synthetase): kdsB (llg_21980).

[Reaction sequence 53 (genes listed for only part of it)]
1. Tetrahydrofolate <=> 5,10-Methylenetetrahydrofolate. Reaction R00945 (llg_19260), as in step 1 of reaction sequence 38.
2. 5,10-Methylenetetrahydrofolate <=> 5,10-Methenyltetrahydrofolate. 5,10-Methylenetetrahydrofolate + NADP+ <=> 5,10-Methenyltetrahydrofolate + NADPH (R01220, EC 1.5.1.5). Catalysed by methylenetetrahydrofolate dehydrogenase (NADP+) / methenyltetrahydrofolate cyclohydrolase: folD (llg_21030).
3. 5,10-Methenyltetrahydrofolate <=> 10-Formyltetrahydrofolate. 5,10-Methenyltetrahydrofolate + H2O <=> 10-Formyltetrahydrofolate + H+ (R01655, EC 3.5.4.9). Catalysed by methylenetetrahydrofolate dehydrogenase (NADP+) / methenyltetrahydrofolate cyclohydrolase: folD.
4. 10-Formyltetrahydrofolate <=> Tetrahydrofolate. Reaction R00943. No gene is listed for this step.

[Reaction sequence 54 (genes listed for only part of it)]
1. Pimeloyl-[acyl-carrier protein] <=> 8-Amino-7-oxononanoate. Reaction R10124. No gene is listed for this step.
2. New starting compound: Pimeloyl-CoA <=> 8-Amino-7-oxononanoate. Reaction R03210. No gene is listed for this step.
3. 8-Amino-7-oxononanoate <=> 7,8-Diaminononanoate. S-Adenosyl-L-methionine + 8-Amino-7-oxononanoate <=> S-Adenosyl-4-methylthio-2-oxobutanoate + 7,8-Diaminononanoate (R03231, EC 2.6.1.62). Catalysed by adenosylmethionine---8-amino-7-oxononanoate aminotransferase: bioA (llg_09780).
4. 7,8-Diaminononanoate <=> Dethiobiotin. ATP + 7,8-Diaminononanoate + CO2 <=> ADP + Orthophosphate + Dethiobiotin (R03182, EC 6.3.3.3). Catalysed by dethiobiotin synthetase: bioD (llg_41710).
5. Dethiobiotin <=> Biotin. Dethiobiotin + Sulfur donor + 2 S-Adenosyl-L-methionine + 2 e- + 2 H+ <=> Biotin + 2 L-Methionine + 2 5'-Deoxyadenosine (R01078, EC 2.8.1.6). Catalysed by biotin synthase: bioB (llg_36320).

[Reaction sequence 55 (genes listed for only part of it)]
1. Pyruvate <=> (R)-2-Methylmalate. Reaction R07399. No gene is listed for this step.
2. (R)-2-Methylmalate <=> 2-Methylmaleate. (R)-2-Methylmalate <=> 2-Methylmaleate + H2O (R03896, EC 4.2.1.35). Catalysed by 3-isopropylmalate/(R)-2-methylmalate dehydratase large subunit: leuC; 3-isopropylmalate/(R)-2-methylmalate dehydratase small subunit: leuD.
3. 2-Methylmaleate <=> D-erythro-3-Methylmalate. 2-Methylmaleate + H2O <=> D-erythro-3-Methylmalate (R03898, EC 4.2.1.35). Catalysed by 3-isopropylmalate/(R)-2-methylmalate dehydratase large subunit: leuC; 3-isopropylmalate/(R)-2-methylmalate dehydratase small subunit: leuD.
4. D-erythro-3-Methylmalate <=> 2-Oxobutanoate. 2-Oxobutanoate + CO2 + NADH + H+ <=> D-erythro-3-Methylmalate + NAD+ (R00994, EC 1.1.1.85). Catalysed by 3-isopropylmalate dehydrogenase: leuB.

[Reaction sequence 56 (genes listed for only part of it)]
1. D-Galactose <=> alpha-D-Galactose (R10619, EC 5.1.3.3). Catalysed by aldose 1-epimerase: galM_1 (llg_24530), galM_2 (llg_32080).
2. alpha-D-Galactose <=> alpha-D-Galactose 1-phosphate. ATP + alpha-D-Galactose <=> ADP + alpha-D-Galactose 1-phosphate (R01092, EC 2.7.1.6). Catalysed by galactokinase: galK (llg_24480).
3. alpha-D-Galactose 1-phosphate + UDP-glucose <=> UDP-alpha-D-galactose + D-Glucose 1-phosphate. Reaction R00955. No gene is listed for this step.
4. UDP-alpha-D-galactose <=> UDP-glucose. Reaction R00291 (llg_25580), as in step 1 of reaction sequence 27.

[Reaction sequence 57 (genes listed for only part of it)]
1. D-Glucose 1-phosphate <=> UDP-glucose. Reaction R00289 (llg_36160), as in step 3 of reaction sequence 20.
2. UDP-glucose <=> Amylose. Reaction R00292. No gene is listed for this step.
3. From the substrate of step 1: D-Glucose 1-phosphate <=> ADP-glucose. Reaction R00948. No gene is listed for this step.
4. ADP-glucose <=> Amylose. ADP-glucose + Amylose <=> ADP + Amylose (R02421, EC 2.4.1.21). Catalysed by starch synthase: glgA (llg_14290).
5. Amylose <=> Starch (R02110, EC 2.4.1.18). Catalysed by 1,4-alpha-glucan branching enzyme: llg_21150, glgB (llg_25910).

[Reaction sequence 58 (genes listed for only part of it)]
1. GTP <=> (8S)-3',8-Cyclo-7,8-dihydroguanosine 5'-triphosphate. GTP + S-Adenosyl-L-methionine + Reduced acceptor <=> (8S)-3',8-Cyclo-7,8-dihydroguanosine 5'-triphosphate + 5'-Deoxyadenosine + L-Methionine + Acceptor (R09394, EC 4.1.99.22). Catalysed by GTP 3',8-cyclase: moaA (llg_00030).
2. (8S)-3',8-Cyclo-7,8-dihydroguanosine 5'-triphosphate <=> Precursor Z. (8S)-3',8-Cyclo-7,8-dihydroguanosine 5'-triphosphate + H2O <=> Precursor Z + Diphosphate (R11372, EC 4.6.1.17). Catalysed by cyclic pyranopterin monophosphate synthase: llg_00050.
3. Precursor Z <=> Molybdopterin. Precursor Z + 2 Thiocarboxy-[sulfur-carrier protein] <=> Molybdopterin + 2 Sulfur-carrier protein (R09395, EC 2.8.1.12). Catalysed by molybdopterin synthase catalytic subunit: moaE (llg_00070).
4. Molybdopterin <=> Adenylated molybdopterin. Reaction R09726. No gene is listed for this step.
5. Adenylated molybdopterin <=> Molybdoenzyme molybdenum cofactor. Reaction R09735. No gene is listed for this step.

[Reaction sequence 59 (genes listed for only part of it)]
1. Hydroxyproline <=> cis-4-Hydroxy-D-proline (R03296, EC 5.1.1.8). Catalysed by 4-hydroxyproline epimerase: llg_03500.
2. cis-4-Hydroxy-D-proline <=> 1-Pyrroline-4-hydroxy-2-carboxylate. Reaction R11428. No gene is listed for this step.
3. 1-Pyrroline-4-hydroxy-2-carboxylate <=> 2,5-Dioxopentanoate. 1-Pyrroline-4-hydroxy-2-carboxylate + H2O <=> 2,5-Dioxopentanoate + Ammonia (R02280, EC 3.5.4.22). Catalysed by 1-pyrroline-4-hydroxy-2-carboxylate deaminase: llg_03520.
4. 2,5-Dioxopentanoate <=> 2-Oxoglutarate. 2,5-Dioxopentanoate + NADP+ + H2O <=> 2-Oxoglutarate + NADPH + H+ (R00264, EC 1.2.1.26). Catalysed by 2,5-dioxopentanoate dehydrogenase: llg_03530.

[Reaction sequence 60 (genes listed for only part of it)]
1. 5-(2-Hydroxyethyl)-4-methylthiazole <=> 4-Methyl-5-(2-phosphooxyethyl)thiazole. Reaction R04448. No gene is listed for this step.
2. New starting compound: 4-Amino-5-hydroxymethyl-2-methylpyrimidine <=> 4-Amino-2-methyl-5-(phosphooxymethyl)pyrimidine. ATP + 4-Amino-5-hydroxymethyl-2-methylpyrimidine <=> ADP + 4-Amino-2-methyl-5-(phosphooxymethyl)pyrimidine (R03471, EC 2.7.1.49). Catalysed by hydroxymethylpyrimidine/phosphomethylpyrimidine kinase: llg_01710.
3. 4-Amino-2-methyl-5-(phosphooxymethyl)pyrimidine <=> 4-Amino-5-hydroxymethyl-2-methylpyrimidine diphosphate. Reaction R04509 (llg_01710), as in step 7 of reaction sequence 39.
4. 4-Amino-5-hydroxymethyl-2-methylpyrimidine diphosphate + 4-Methyl-5-(2-phosphooxyethyl)thiazole <=> Thiamin monophosphate. 4-Amino-5-hydroxymethyl-2-methylpyrimidine diphosphate + 4-Methyl-5-(2-phosphooxyethyl)thiazole <=> Diphosphate + Thiamin monophosphate (R03223, EC 2.5.1.3). Catalysed by thiamine-phosphate pyrophosphorylase: llg_07820.

[Reaction sequence 61 (genes listed for only part of it)]
1. D-Fructose 6-phosphate <=> D-Glucosamine 6-phosphate. L-Glutamine + D-Fructose 6-phosphate <=> L-Glutamate + D-Glucosamine 6-phosphate (R00768, EC 2.6.1.16). Catalysed by glutamine---fructose-6-phosphate transaminase (isomerizing): glmS (llg_22300).
2. D-Glucosamine 6-phosphate <=> alpha-D-Glucosamine 1-phosphate. alpha-D-Glucosamine 1-phosphate <=> D-Glucosamine 6-phosphate (R02060, EC 5.4.2.10). Catalysed by phosphoglucosamine mutase: glmM_1 (llg_22320), glmM_2 (llg_25750).
3. alpha-D-Glucosamine 1-phosphate <=> N-Acetyl-alpha-D-glucosamine 1-phosphate. Reaction R05332. No gene is listed for this step.
4. N-Acetyl-alpha-D-glucosamine 1-phosphate <=> UDP-N-acetyl-alpha-D-glucosamine. Reaction R00416. No gene is listed for this step.
5. UDP-N-acetyl-alpha-D-glucosamine <=> UDP-N-acetyl-3-(1-carboxyvinyl)-D-glucosamine. Phosphoenolpyruvate + UDP-N-acetyl-alpha-D-glucosamine <=> UDP-N-acetyl-3-(1-carboxyvinyl)-D-glucosamine + Orthophosphate (R00660, EC 2.5.1.7). Catalysed by UDP-N-acetylglucosamine 1-carboxyvinyltransferase: murA (llg_37130).
6. UDP-N-acetyl-3-(1-carboxyvinyl)-D-glucosamine <=> UDP-N-acetylmuramate. Reaction R03191 or R03192. No gene is listed for this step.

[Reaction sequence 62 (genes listed for only part of it)]
1. D-Fructose 6-phosphate <=> D-Mannose 6-phosphate. D-Mannose 6-phosphate <=> D-Fructose 6-phosphate (R00772, EC 5.3.1.8). Catalysed by mannose-6-phosphate isomerase: pmi_1 (llg_33100), pmi_2 (llg_38170).
2. D-Mannose 6-phosphate <=> D-Mannose 1-phosphate. Reaction R01818. No gene is listed for this step.
3. D-Mannose 1-phosphate <=> GDP-mannose. GTP + D-Mannose 1-phosphate <=> Diphosphate + GDP-mannose (R00885, EC 2.7.7.13). Catalysed by mannose-1-phosphate guanylyltransferase: llg_08670; mannose-1-phosphate guanylyltransferase: manC (llg_06760).
4. GDP-mannose <=> GDP-4-dehydro-6-deoxy-D-mannose. Reaction R00888 (gmd), as in step 1 of reaction sequence 26.
5. GDP-4-dehydro-6-deoxy-D-mannose <=> GDP-4-amino-4,6-dideoxy-alpha-D-mannose. Reaction R10460. No gene is listed for this step.

[Reaction sequence 63 (genes listed for only part of it)]
1. L-Methionine <=> S-Adenosyl-L-methionine. Orthophosphate + Diphosphate + S-Adenosyl-L-methionine <=> ATP + L-Methionine + H2O (R00177, EC 2.5.1.6). Catalysed by S-adenosylmethionine synthetase: metK (llg_45810).
2. S-Adenosyl-L-methionine <=> S-Adenosyl-L-homocysteine. Reaction R04858. No gene is listed for this step.
3. S-Adenosyl-L-homocysteine <=> L-Homocysteine. S-Adenosyl-L-homocysteine + H2O <=> Adenosine + L-Homocysteine (R00192, EC 3.13.2.1). Catalysed by adenosylhomocysteinase: ahcY (llg_45790).
4. L-Serine + L-Homocysteine <=> L-Cystathionine. Reaction R01290. No gene is listed for this step.

[Reaction sequence 64 (genes listed for only part of it)]
1. L-Arginine <=> Agmatine. L-Arginine <=> Agmatine + CO2 (R00566, EC 4.1.1.19). Catalysed by arginine decarboxylase: speA (llg_37530).
2. Agmatine <=> Putrescine. Reaction R01157. No gene is listed for this step.
3. New starting compound: S-Adenosyl-L-methionine <=> S-Adenosylmethioninamine. Reaction R00178. No gene is listed for this step.
4. S-Adenosylmethioninamine + Putrescine <=> Spermidine. S-Adenosylmethioninamine + Putrescine <=> 5'-Methylthioadenosine + Spermidine (R01920, EC 2.5.1.16). Catalysed by spermidine synthase: speE1 (llg_17590).

[Reaction sequence 65 (genes listed for only part of it)]
1. Triacylglycerol <=> 1,2-Diacyl-sn-glycerol. Triacylglycerol + H2O <=> 1,2-Diacyl-sn-glycerol + Fatty acid (R02250, EC 3.1.1.3). Catalysed by triacylglycerol lipase: lipA_2 (llg_36960).
2. 1,2-Diacyl-sn-glycerol <=> 1-Acylglycerol. 1,2-Diacyl-sn-glycerol + H2O <=> 1-Acylglycerol + Fatty acid (R02687, EC 3.1.1.3). Catalysed by triacylglycerol lipase: lipA_2.
3. 1-Acylglycerol <=> Glycerol. Reaction R01351. No gene is listed for this step.

[Reaction sequence 66]
1. Starch <=> D-Glucose 1-phosphate. Starch + Orthophosphate <=> Amylose + D-Glucose 1-phosphate (R02111, EC 2.4.1.1). Catalysed by glycogen phosphorylase: llg_13080; 4-alpha-glucanotransferase: malQ (llg_36730).
2. D-Glucose 1-phosphate <=> D-Glucose 6-phosphate (R08639, EC 5.4.2.2). Catalysed by phosphoglucomutase: pgcA.

[Reaction sequence 67 (genes listed for only part of it)]
1. GMP <=> Guanosine. GMP + H2O <=> Guanosine + Orthophosphate (R01227, EC 3.1.3.5). Catalysed by 5'-nucleotidase: nagD.
2. Guanosine <=> Guanine. Guanosine + Orthophosphate <=> Guanine + alpha-D-Ribose 1-phosphate (R02147, EC 2.4.2.1). Catalysed by purine-nucleoside phosphorylase: deoD; purine-nucleoside/S-methyl-5'-thioadenosine phosphorylase / adenosine deaminase: llg_39240; purine/pyrimidine-nucleoside phosphorylase: llg_18630.
3. Guanine <=> Xanthine. Reaction R01676. No gene is listed for this step.
4. Xanthine <=> Urate. Reaction R02103 or R02107. No gene is listed for this step.

[Reaction sequence 68 (genes listed for only part of it)]
1. D-Glucose 1-phosphate <=> CDP-glucose. CTP + D-Glucose 1-phosphate <=> Diphosphate + CDP-glucose (R00956, EC 2.7.7.33). Catalysed by glucose-1-phosphate cytidylyltransferase: llg_16180.
2. CDP-glucose <=> CDP-4-dehydro-6-deoxy-D-glucose. CDP-glucose <=> CDP-4-dehydro-6-deoxy-D-glucose + H2O (R02426, EC 4.2.1.45). Catalysed by CDP-glucose 4,6-dehydratase: llg_16190.
3. CDP-4-dehydro-6-deoxy-D-glucose <=> CDP-4-dehydro-3,6-dideoxy-D-glucose. Reaction R03391 or R03392. No gene is listed for this step.
4. CDP-4-dehydro-3,6-dideoxy-D-glucose <=> CDP-abequose. Reaction R08711. No gene is listed for this step.

[Further reactions]
- 3-Hydroxypropionyl-CoA <=> Propenoyl-CoA. 3-Hydroxypropionyl-CoA <=> Propenoyl-CoA + H2O (R03045, EC 4.2.1.17). Catalysed by 3-hydroxyacyl-CoA dehydrogenase / enoyl-CoA hydratase / 3-hydroxybutyryl-CoA epimerase: fadJ.
- trans,trans-Farnesyl diphosphate <=> Presqualene diphosphate. 2 trans,trans-Farnesyl diphosphate <=> Diphosphate + Presqualene diphosphate (R00702, EC 2.5.1.21). Catalysed by farnesyl-diphosphate farnesyltransferase: llg_03570.
- Presqualene diphosphate <=> Squalene. Presqualene diphosphate + NADPH + H+ <=> Diphosphate + Squalene + NADP+ (R02872, EC 2.5.1.21). Catalysed by farnesyl-diphosphate farnesyltransferase: llg_03570.
- 3-Oxo-OPC8-CoA <=> OPC6-CoA. OPC6-CoA + Acetyl-CoA <=> CoA + 3-Oxo-OPC8-CoA (R07891, EC 2.3.1.16). Catalysed by acetyl-CoA acyltransferase: llg_21560.
- 3-Oxo-OPC6-CoA <=> OPC4-CoA. OPC4-CoA + Acetyl-CoA <=> CoA + 3-Oxo-OPC6-CoA (R07895, EC 2.3.1.16). Catalysed by acetyl-CoA acyltransferase: llg_21560.
- 3-Oxo-OPC4-CoA <=> (+)-7-Isojasmonic acid CoA. (+)-7-Isojasmonic acid CoA + Acetyl-CoA <=> CoA + 3-Oxo-OPC4-CoA (R07899, EC 2.3.1.16). Catalysed by acetyl-CoA acyltransferase: llg_21560.
- 2-Oxoglutarate <=> L-Glutamate. L-Glutamate + NADP+ + H2O <=> 2-Oxoglutarate + Ammonia + NADPH + H+ (R00248, EC 1.4.1.3). Catalysed by glutamate dehydrogenase (NAD(P)+): llg_13510.
- 5'-Methylthioadenosine <=> S-Methyl-5-thio-D-ribose 1-phosphate. 5'-Methylthioadenosine + Orthophosphate <=> Adenine + S-Methyl-5-thio-D-ribose 1-phosphate (R01402, EC 2.4.2.28). Catalysed by 5'-methylthioadenosine phosphorylase: mtnP (llg_33820); purine-nucleoside/S-methyl-5'-thioadenosine phosphorylase / adenosine deaminase: llg_39240.
- Sirohydrochlorin <=> Cobalt-sirohydrochlorin. Sirohydrochlorin + Cobalt ion <=> Cobalt-sirohydrochlorin + 2 H+ (R05807, EC 4.99.1.3). Catalysed by sirohydrochlorin cobaltochelatase: llg_30900.
- Geranylgeranyl diphosphate <=> Prephytoene diphosphate. 2 Geranylgeranyl diphosphate <=> Diphosphate + Prephytoene diphosphate (R02065, EC 2.5.1.32). Catalysed by 15-cis-phytoene synthase: llg_14320.
- Prephytoene diphosphate <=> 15-cis-Phytoene. Prephytoene diphosphate <=> Diphosphate + 15-cis-Phytoene (R04218, EC 2.5.1.32). Catalysed by 15-cis-phytoene synthase: llg_14320.
- 2-Phosphoglycolate <=> Glycolate. 2-Phosphoglycolate + H2O <=> Glycolate + Orthophosphate (R01334, EC 3.1.3.18). Catalysed by phosphoglycolate phosphatase: llg_21200.
- Glycolate + Oxygen <=> Glyoxylate + Hydrogen peroxide (R00475, EC 1.1.3.15). Catalysed by glycolate dehydrogenase FAD-linked subunit: glcD-1 (llg_13070).
- Malonyl-[acp] methyl ester <=> 3-Ketoglutaryl-[acp] methyl ester. Malonyl-[acp] methyl ester + Malonyl-[acyl-carrier protein] <=> 3-Ketoglutaryl-[acp] methyl ester + CO2 + Acyl-carrier protein (R10115, EC 2.3.1.179). Catalysed by 3-oxoacyl-[acyl-carrier-protein] synthase II: llg_43330.
- 3-Ketoglutaryl-[acp] methyl ester <=> 3-Hydroxyglutaryl-[acp] methyl ester. 3-Ketoglutaryl-[acp] methyl ester + NADPH + H+ <=> 3-Hydroxyglutaryl-[acp] methyl ester + NADP+ (R10116, EC 1.1.1.100). Catalysed by 3-oxoacyl-[acyl-carrier protein] reductase: fabG-2, llg_26520.
- Glutaryl-[acp] methyl ester <=> 3-Ketopimeloyl-[acp] methyl ester. Glutaryl-[acp] methyl ester + Malonyl-[acyl-carrier protein] <=> 3-Ketopimeloyl-[acp] methyl ester + CO2 + Acyl-carrier protein (R10119, EC 2.3.1.179). Catalysed by 3-oxoacyl-[acyl-carrier-protein] synthase II: llg_43330.
- 3-Ketopimeloyl-[acp] methyl ester <=> 3-Hydroxypimeloyl-[acp] methyl ester. 3-Ketopimeloyl-[acp] methyl ester + NADPH + H+ <=> 3-Hydroxypimeloyl-[acp] methyl ester + NADP+ (R10120, EC 1.1.1.100). Catalysed by 3-oxoacyl-[acyl-carrier protein] reductase: fabG-2, llg_26520.
- Uridine <=> alpha-D-Ribose 1-phosphate. Uridine + Orthophosphate <=> Uracil + alpha-D-Ribose 1-phosphate (R01876, EC 2.4.2.2). Catalysed by purine/pyrimidine-nucleoside phosphorylase: llg_18630.
- D-Ribulose 1-phosphate <=> Glycerone phosphate. D-Ribulose 1-phosphate <=> Glycerone phosphate + Glycolaldehyde (R12696, EC 4.1.2.17). Catalysed by L-fuculose-phosphate aldolase: llg_38400.
- 2-Methoxy-6-all-trans-polyprenyl-1,4-benzoquinol <=> 5-Methoxy-2-methyl-3-(all-trans-polyprenyl)benzene-1,4-diol. S-Adenosyl-L-methionine + 2-Methoxy-6-all-trans-polyprenyl-1,4-benzoquinol <=> S-Adenosyl-L-homocysteine + 5-Methoxy-2-methyl-3-(all-trans-polyprenyl)benzene-1,4-diol (R09737, EC 2.1.1.201). Catalysed by demethylmenaquinone methyltransferase / 2-methoxy-6-polyprenyl-1,4-benzoquinol methylase: menG.
- UDP-glucose <=> UDP-glucuronate. UDP-glucose + H2O + 2 NAD+ <=> UDP-glucuronate + 2 NADH + 2 H+ (R00286, EC 1.1.1.22). Catalysed by UDPglucose 6-dehydrogenase: nsd (llg_22660).
- D-Xylulose <=> D-Xylulose 5-phosphate. ATP + D-Xylulose <=> ADP + D-Xylulose 5-phosphate (R01639, EC 2.7.1.17). Catalysed by xylulokinase: mtlY (llg_21010), llg_39830.

The pathway described above: Metabolic pathways - Luteolibacter sp. LG18
KEGG pathway lui01100
